A KEGG organism pathway
Organism: Poeciliopsis prolifica (blackstripe livebearer) (Eukaryotes > Animals > Fishes > other Teleostei) (part 3 of 13)
The steps and any description are KEGG's general ones. This genome's genes are matched to them by orthology.

Reaction sequence 16 (genes listed for only part of it):
Step 1: Heparan sulfate <=> (GlcA)2 (GlcN)1 (GlcNAc)1 (LIdoA)1 (S)4. Heparan sulfate + H2O <=> Heparan sulfate + G13034 (R07811, EC 3.2.1.166, 3.2.1.-). Catalysed by heparanase: hpse (129379729); heparanase 2: hpse2 (129359685).
Step 2: (GlcA)2 (GlcN)1 (GlcNAc)1 (LIdoA)1 (S)4 <=> (GlcA)2 (GlcN)1 (GlcNAc)1 (LIdoA)1 (S)3. G13034 + H2O <=> G13035 + Sulfate (R07812, EC 3.1.6.13). Catalysed by iduronate 2-sulfatase: ids (129362826).
Step 3: (GlcA)2 (GlcN)1 (GlcNAc)1 (LIdoA)1 (S)3 <=> (GlcA)2 (GlcN)1 (GlcNAc)1 (S)3. G13035 + H2O <=> G13036 + L-Iduronic acid (R07813, EC 3.2.1.76). Catalysed by L-iduronidase: idua (129373053).
Step 4: (GlcA)2 (GlcN)1 (GlcNAc)1 (S)3 <=> (GlcA)2 (GlcN)1 (GlcNAc)1 (S)2. G13036 + H2O <=> G13037 + Sulfate (R07814, EC 3.10.1.1). Catalysed by N-sulfoglucosamine sulfohydrolase: sgsh (129366809).
Step 5: (GlcA)2 (GlcN)1 (GlcNAc)1 (S)2 <=> (GlcA)2 (GlcNAc)2 (S)2. Acetyl-CoA + G13037 <=> CoA + G13038 (R07815, EC 2.3.1.78). Catalysed by heparan-alpha-glucosaminide N-acetyltransferase: si:dkey-192p21.6 (129352640).
Step 6: (GlcA)2 (GlcNAc)2 (S)2 <=> (GlcA)2 (GlcNAc)1 (S)2. G13038 + H2O <=> G13039 + N-Acetyl-D-glucosamine (R07816, EC 3.2.1.50). Catalysed by alpha-N-acetylglucosaminidase: naglu (129352305).
Step 7: (GlcA)2 (GlcNAc)1 (S)2 <=> (GlcA)2 (GlcNAc)1 (S)1. Reaction R07817. No gene is listed for this step.
Step 8: (GlcA)2 (GlcNAc)1 (S)1 <=> (GlcA)1 (GlcNAc)1 (S)1. G13040 + H2O <=> G09660 + D-Glucuronate (R07818, EC 3.2.1.31). Catalysed by beta-glucuronidase: gusb (129368614).
Step 9: (GlcA)1 (GlcNAc)1 (S)1 <=> (GlcA)1 (GlcNAc)1. G09660 + H2O <=> G02632 + Sulfate (R07819, EC 3.1.6.14). Catalysed by N-acetylglucosamine-6-sulfatase: gnsa (129351538), gnsb (129379847).

Reaction sequence 17:
Step 1: (6Z,9Z,12Z,15Z,18Z,21Z)-Tetracosahexaenoyl-CoA => (2E,6Z,9Z,12Z,15Z,18Z,21Z)-Tetracosaheptaenoyl-CoA. (6Z,9Z,12Z,15Z,18Z,21Z)-Tetracosahexaenoyl-CoA + Oxygen <=> (2E,6Z,9Z,12Z,15Z,18Z,21Z)-Tetracosaheptaenoyl-CoA + Hydrogen peroxide (R07934, EC 1.3.3.6). Catalysed by acyl-CoA oxidase: acox3.
Step 2: (2E,6Z,9Z,12Z,15Z,18Z,21Z)-Tetracosaheptaenoyl-CoA => (3R,6Z,9Z,12Z,15Z,18Z,21Z)-3-Hydroxytetracosahexaenoyl-CoA. (3R,6Z,9Z,12Z,15Z,18Z,21Z)-3-Hydroxytetracosahexaenoyl-CoA <=> (2E,6Z,9Z,12Z,15Z,18Z,21Z)-Tetracosaheptaenoyl-CoA + H2O (R07935, EC 4.2.1.119). Catalysed by (3R)-3-hydroxyacyl-CoA dehydrogenase / 3a,7a,12a-trihydroxy-5b-cholest-24-enoyl-CoA hydratase / enoyl-CoA hydratase 2: hsd17b4 (129366116).
Step 3: (3R,6Z,9Z,12Z,15Z,18Z,21Z)-3-Hydroxytetracosahexaenoyl-CoA => (6Z,9Z,12Z,15Z,18Z,21Z)-3-Oxotetracosahexaenoyl-CoA. (3R,6Z,9Z,12Z,15Z,18Z,21Z)-3-Hydroxytetracosahexaenoyl-CoA + NAD+ <=> (6Z,9Z,12Z,15Z,18Z,21Z)-3-Oxotetracosahexaenoyl-CoA + NADH + H+ (R07936, EC 1.1.1.-). Catalysed by (3R)-3-hydroxyacyl-CoA dehydrogenase / 3a,7a,12a-trihydroxy-5b-cholest-24-enoyl-CoA hydratase / enoyl-CoA hydratase 2: hsd17b4.
Step 4: (6Z,9Z,12Z,15Z,18Z,21Z)-3-Oxotetracosahexaenoyl-CoA => (4Z,7Z,10Z,13Z,16Z,19Z)-Docosahexaenoyl-CoA. (4Z,7Z,10Z,13Z,16Z,19Z)-Docosahexaenoyl-CoA + Acetyl-CoA <=> CoA + (6Z,9Z,12Z,15Z,18Z,21Z)-3-Oxotetracosahexaenoyl-CoA (R07937, EC 2.3.1.16, 2.3.1.176). Catalysed by acetyl-CoA acyltransferase 1: 129357055; sterol carrier protein 2: scp2a (129362003).
Step 5: New starting compound: (6Z,9Z,12Z,15Z,18Z)-Tetracosapentaenoyl-CoA => (2E,6Z,9Z,12Z,15Z,18Z)-Tetracosahexaenoyl-CoA. (6Z,9Z,12Z,15Z,18Z)-Tetracosapentaenoyl-CoA + Oxygen <=> (2E,6Z,9Z,12Z,15Z,18Z)-Tetracosahexaenoyl-CoA + Hydrogen peroxide (R07950, EC 1.3.3.6). Catalysed by acyl-CoA oxidase: acox3.
Step 6: (2E,6Z,9Z,12Z,15Z,18Z)-Tetracosahexaenoyl-CoA => (3R,6Z,9Z,12Z,15Z,18Z)-3-Hydroxytetracosapentaenoyl-CoA. (3R,6Z,9Z,12Z,15Z,18Z)-3-Hydroxytetracosapentaenoyl-CoA <=> (2E,6Z,9Z,12Z,15Z,18Z)-Tetracosahexaenoyl-CoA + H2O (R07951, EC 4.2.1.119). Catalysed by (3R)-3-hydroxyacyl-CoA dehydrogenase / 3a,7a,12a-trihydroxy-5b-cholest-24-enoyl-CoA hydratase / enoyl-CoA hydratase 2: hsd17b4.
Step 7: (3R,6Z,9Z,12Z,15Z,18Z)-3-Hydroxytetracosapentaenoyl-CoA => (6Z,9Z,12Z,15Z,18Z)-3-Oxotetracosapentaenoyl-CoA. (3R,6Z,9Z,12Z,15Z,18Z)-3-Hydroxytetracosapentaenoyl-CoA + NAD+ <=> (6Z,9Z,12Z,15Z,18Z)-3-Oxotetracosapentaenoyl-CoA + NADH + H+ (R07952, EC 1.1.1.-). Catalysed by (3R)-3-hydroxyacyl-CoA dehydrogenase / 3a,7a,12a-trihydroxy-5b-cholest-24-enoyl-CoA hydratase / enoyl-CoA hydratase 2: hsd17b4.
Step 8: (6Z,9Z,12Z,15Z,18Z)-3-Oxotetracosapentaenoyl-CoA => (4Z,7Z,10Z,13Z,16Z)-Docosapentaenoyl-CoA. (4Z,7Z,10Z,13Z,16Z)-Docosapentaenoyl-CoA + Acetyl-CoA <=> CoA + (6Z,9Z,12Z,15Z,18Z)-3-Oxotetracosapentaenoyl-CoA (R07953, EC 2.3.1.16, 2.3.1.176). Catalysed by acetyl-CoA acyltransferase 1: 129357055; sterol carrier protein 2: scp2a.

Reaction sequence 18 (genes listed for only part of it):
Step 1: 4-Hydroxybenzoate + all-trans-Polyprenyl diphosphate <=> 4-Hydroxy-3-polyprenylbenzoate. all-trans-Polyprenyl diphosphate + 4-Hydroxybenzoate <=> 4-Hydroxy-3-polyprenylbenzoate + Diphosphate (R05000, EC 2.5.1.39). Catalysed by 4-hydroxybenzoate polyprenyltransferase: coq2 (129365697).
Step 2: 4-Hydroxy-3-polyprenylbenzoate <=> 3,4-Dihydroxy-5-polyprenylbenzoate. 4-Hydroxy-3-polyprenylbenzoate + 2 Reduced [2Fe-2S] ferredoxin + Oxygen + 2 H+ <=> 3,4-Dihydroxy-5-polyprenylbenzoate + 2 Oxidized [2Fe-2S] ferredoxin + H2O (R08770, EC 1.14.15.45). Catalysed by 4-hydroxy-3-polyprenylbenzoate 5-hydroxylase / 2-methoxy-6-polyprenylphenol 4-hydroxylase: coq6 (129365411).
Step 3: 3,4-Dihydroxy-5-polyprenylbenzoate <=> 3-Methoxy-4-hydroxy-5-polyprenylbenzoate. 3,4-Dihydroxy-5-polyprenylbenzoate + S-Adenosyl-L-methionine <=> 3-Methoxy-4-hydroxy-5-polyprenylbenzoate + S-Adenosyl-L-homocysteine (R08771, EC 2.1.1.114). Catalysed by polyprenyldihydroxybenzoate methyltransferase / 3-demethylubiquinol 3-O-methyltransferase: coq3 (129367481).
Step 4: 3-Methoxy-4-hydroxy-5-polyprenylbenzoate <=> 2-Polyprenyl-6-methoxyphenol. 3-Methoxy-4-hydroxy-5-polyprenylbenzoate <=> 2-Polyprenyl-6-methoxyphenol + CO2 (R08772, EC 4.1.1.130). Catalysed by 4-hydroxy-3-methoxy-5-polyprenylbenzoate decarboxylase: coq4 (129366711).
Step 5: 2-Polyprenyl-6-methoxyphenol <=> 2-Methoxy-6-all-trans-polyprenyl-1,4-benzoquinol. 2-Polyprenyl-6-methoxyphenol + 2 Reduced [2Fe-2S] ferredoxin + Oxygen + 2 H+ <=> 2-Methoxy-6-all-trans-polyprenyl-1,4-benzoquinol + 2 Oxidized [2Fe-2S] ferredoxin + H2O (R13426, EC 1.14.15.46). Catalysed by 4-hydroxy-3-polyprenylbenzoate 5-hydroxylase / 2-methoxy-6-polyprenylphenol 4-hydroxylase: coq6.
Step 6: 2-Methoxy-6-all-trans-polyprenyl-1,4-benzoquinol <=> 5-Methoxy-2-methyl-3-(all-trans-polyprenyl)benzene-1,4-diol. S-Adenosyl-L-methionine + 2-Methoxy-6-all-trans-polyprenyl-1,4-benzoquinol <=> S-Adenosyl-L-homocysteine + 5-Methoxy-2-methyl-3-(all-trans-polyprenyl)benzene-1,4-diol (R09737, EC 2.1.1.201). Catalysed by 2-methoxy-6-polyprenyl-1,4-benzoquinol methylase: coq5 (129366258).
Step 7: 5-Methoxy-2-methyl-3-(all-trans-polyprenyl)benzene-1,4-diol => 2-Polyprenyl-3-methyl-6-methoxy-1,4-benzoquinone. Reaction R13456. No gene is listed for this step.
Step 8: 2-Polyprenyl-3-methyl-6-methoxy-1,4-benzoquinone <=> 2-Polyprenyl-3-methyl-5-hydroxy-6-methoxy-1,4-benzoquinone. 2-Polyprenyl-3-methyl-6-methoxy-1,4-benzoquinone + NADH + Oxygen <=> 2-Polyprenyl-3-methyl-5-hydroxy-6-methoxy-1,4-benzoquinone + NAD+ + H2O (R13408, EC 1.14.13.253). Catalysed by 3-demethoxyubiquinone 3-hydroxylase (NADH): coq7 (129367010).
Step 9: 2-Polyprenyl-3-methyl-5-hydroxy-6-methoxy-1,4-benzoquinone <=> Ubiquinone. 2-Polyprenyl-3-methyl-5-hydroxy-6-methoxy-1,4-benzoquinone + S-Adenosyl-L-methionine <=> Ubiquinone + S-Adenosyl-L-homocysteine (R08781, EC 2.1.1.64). Catalysed by polyprenyldihydroxybenzoate methyltransferase / 3-demethylubiquinol 3-O-methyltransferase: coq3.

Reaction sequence 19:
Step 1: L-Tryptophan <=> L-Formylkynurenine. L-Tryptophan + Oxygen <=> L-Formylkynurenine (R00678, EC 1.13.11.11, 1.13.11.52). Catalysed by tryptophan 2,3-dioxygenase: 129360643; indoleamine 2,3-dioxygenase: 129359800, ido1 (129372209).
Step 2: L-Formylkynurenine <=> L-Kynurenine. L-Formylkynurenine + H2O <=> Formate + L-Kynurenine (R01959, EC 3.5.1.9). Catalysed by arylformamidase: afmid (129366807).
Step 3: L-Kynurenine <=> 3-Hydroxy-L-kynurenine. L-Kynurenine + Oxygen + NADPH + H+ <=> 3-Hydroxy-L-kynurenine + NADP+ + H2O (R01960, EC 1.14.13.9). Catalysed by kynurenine 3-monooxygenase: 129352629.
Step 4: 3-Hydroxy-L-kynurenine <=> 3-Hydroxyanthranilate. 3-Hydroxy-L-kynurenine + H2O <=> 3-Hydroxyanthranilate + L-Alanine (R02668, EC 3.7.1.3). Catalysed by kynureninase: kynu (129353458).
Step 5: 3-Hydroxyanthranilate <=> 2-Amino-3-carboxymuconate semialdehyde. 3-Hydroxyanthranilate + Oxygen <=> 2-Amino-3-carboxymuconate semialdehyde (R02665, EC 1.13.11.6). Catalysed by 3-hydroxyanthranilate 3,4-dioxygenase: haao (129359995).
Step 6: 2-Amino-3-carboxymuconate semialdehyde <=> 2-Aminomuconate semialdehyde. 2-Amino-3-carboxymuconate semialdehyde <=> 2-Aminomuconate semialdehyde + CO2 (R04323, EC 4.1.1.45). Catalysed by aminocarboxymuconate-semialdehyde decarboxylase: acmsd (129374391).
Step 7: 2-Aminomuconate semialdehyde <=> 2-Aminomuconate. 2-Aminomuconate semialdehyde + NAD+ + H2O <=> 2-Aminomuconate + H+ + NADH (R03889, EC 1.2.1.32). Catalysed by aminomuconate-semialdehyde dehydrogenase: aldh8a1 (129351252).

Reaction sequence 20:
Step 1: Xanthine <=> Urate. Reaction R02103 (129354677, 129354844), as in step 7 of reaction sequence 14. Alternatively: Reaction R02107 (129354677, 129354844), as in step 7 of reaction sequence 14.
Step 2: Urate <=> 5-Hydroxyisourate. Urate + Oxygen + H2O <=> 5-Hydroxyisourate + Hydrogen peroxide (R02106, EC 1.7.3.3). Catalysed by urate oxidase: uox (129371391).
Step 3: 5-Hydroxyisourate <=> 5-Hydroxy-2-oxo-4-ureido-2,5-dihydro-1H-imidazole-5-carboxylate. 5-Hydroxyisourate + H2O <=> 5-Hydroxy-2-oxo-4-ureido-2,5-dihydro-1H-imidazole-5-carboxylate (R06601, EC 3.5.2.17). Catalysed by 5-hydroxyisourate hydrolase: 129364401, 129364403.
Step 4: 5-Hydroxy-2-oxo-4-ureido-2,5-dihydro-1H-imidazole-5-carboxylate <=> (S)-Allantoin. 5-Hydroxy-2-oxo-4-ureido-2,5-dihydro-1H-imidazole-5-carboxylate <=> (S)-Allantoin + CO2 (R06604, EC 4.1.1.97). Catalysed by 2-oxo-4-hydroxy-4-carboxy-5-ureidoimidazoline decarboxylase: urad (129364950).
Step 5: (S)-Allantoin <=> Allantoate. (S)-Allantoin + H2O <=> Allantoate (R02425, EC 3.5.2.5). Catalysed by allantoinase: zgc:103559 (129379905).
Step 6: Allantoate <=> Urea. Allantoate + H2O <=> (S)-Ureidoglycolate + Urea (R02422, EC 3.5.3.4). Catalysed by allantoicase: allc (129354521).

Reaction sequence 21 (genes listed for only part of it):
Step 1: L-Tryptophan <=> L-Formylkynurenine. Reaction R00678 (129360643, 129359800, ido1), as in step 1 of reaction sequence 19.
Step 2: L-Formylkynurenine <=> L-Kynurenine. Reaction R01959 (afmid), as in step 2 of reaction sequence 19.
Step 3: L-Kynurenine <=> 3-Hydroxy-L-kynurenine. Reaction R01960 (129352629), as in step 3 of reaction sequence 19.
Step 4: 3-Hydroxy-L-kynurenine <=> 3-Hydroxyanthranilate. Reaction R02668 (kynu), as in step 4 of reaction sequence 19.
Step 5: 3-Hydroxyanthranilate <=> 2-Amino-3-carboxymuconate semialdehyde. Reaction R02665 (haao), as in step 5 of reaction sequence 19.
Step 6: 2-Amino-3-carboxymuconate semialdehyde <=> Quinolinate. Quinolinate + H2O <=> 2-Amino-3-carboxymuconate semialdehyde (R04293). Non-enzymatic.
Step 7: Quinolinate <=> Nicotinate D-ribonucleotide. Nicotinate D-ribonucleotide + Diphosphate + CO2 <=> Quinolinate + 5-Phospho-alpha-D-ribose 1-diphosphate (R03348, EC 2.4.2.19). Catalysed by nicotinate-nucleotide pyrophosphorylase (carboxylating): 129367128.
Step 8: Nicotinate D-ribonucleotide <=> Deamino-NAD+. Reaction R03005. No gene is listed for this step.
Step 9: Deamino-NAD+ <=> NAD+. ATP + Deamino-NAD+ + L-Glutamine + H2O <=> AMP + Diphosphate + NAD+ + L-Glutamate (R00257, EC 6.3.5.1). Catalysed by NAD+ synthase (glutamine-hydrolysing): nadsyn1 (129353184).

Reaction sequence 22:
Step 1: Cholesterol <=> 20alpha-Hydroxycholesterol. Cholesterol + Oxygen + 2 H+ + 2 Reduced adrenal ferredoxin <=> 20alpha-Hydroxycholesterol + H2O + 2 Oxidized adrenal ferredoxin (R01454, EC 1.14.15.6). Catalysed by cholesterol monooxygenase (side-chain-cleaving): 129366599.
Step 2: 20alpha-Hydroxycholesterol <=> 20alpha,22beta-Dihydroxycholesterol. 20alpha-Hydroxycholesterol + Oxygen + 2 Reduced adrenal ferredoxin + 2 H+ <=> 20alpha,22beta-Dihydroxycholesterol + H2O + 2 Oxidized adrenal ferredoxin (R04854, EC 1.14.15.6). Catalysed by cholesterol monooxygenase (side-chain-cleaving): 129366599.
Step 3: From the substrate of step 1: Cholesterol <=> 22(R)-Hydroxycholesterol. Cholesterol + Oxygen + 2 Reduced adrenal ferredoxin + 2 H+ <=> 22(R)-Hydroxycholesterol + H2O + 2 Oxidized adrenal ferredoxin (R02723, EC 1.14.15.6). Catalysed by cholesterol monooxygenase (side-chain-cleaving): 129366599.
Step 4: 22(R)-Hydroxycholesterol <=> 20alpha,22beta-Dihydroxycholesterol. 22(R)-Hydroxycholesterol + Oxygen + 2 Reduced adrenal ferredoxin + 2 H+ <=> 20alpha,22beta-Dihydroxycholesterol + H2O + 2 Oxidized adrenal ferredoxin (R04855, EC 1.14.15.6). Catalysed by cholesterol monooxygenase (side-chain-cleaving): 129366599.
Step 5: 20alpha,22beta-Dihydroxycholesterol <=> Pregnenolone. 20alpha,22beta-Dihydroxycholesterol + Oxygen + 2 Reduced adrenal ferredoxin + 2 H+ <=> 4-Methylpentanal + Pregnenolone + 2 H2O + 2 Oxidized adrenal ferredoxin (R03933, EC 1.14.15.6). Catalysed by cholesterol monooxygenase (side-chain-cleaving): 129366599.
Step 6: Pregnenolone <=> Progesterone. Pregnenolone + NAD+ <=> Progesterone + NADH + H+ (R02216, EC 1.1.1.145, 5.3.3.1). Catalysed by 3beta-hydroxy-Delta5-steroid dehydrogenase / steroid Delta-isomerase: hsd3b1 (129360909).

Reaction sequence 23:
Step 1: Pregnenolone <=> 17alpha-Hydroxypregnenolone. Pregnenolone + [Reduced NADPH---hemoprotein reductase] + Oxygen <=> 17alpha-Hydroxypregnenolone + [Oxidized NADPH---hemoprotein reductase] + H2O (R03783, EC 1.14.14.19). Catalysed by steroid 17alpha-monooxygenase / 17alpha-hydroxyprogesterone deacetylase: 129355868, cyp17a1 (129360155), 129376685.
Step 2: 17alpha-Hydroxypregnenolone <=> Dehydroepiandrosterone. 17alpha-Hydroxypregnenolone + [Reduced NADPH---hemoprotein reductase] + Oxygen <=> Dehydroepiandrosterone + Acetate + [Oxidized NADPH---hemoprotein reductase] + H2O (R08517, EC 1.14.14.32). Catalysed by steroid 17alpha-monooxygenase / 17alpha-hydroxyprogesterone deacetylase: 129355868, cyp17a1, 129376685.
Step 3: Dehydroepiandrosterone <=> Androstenedione. Dehydroepiandrosterone + NAD+ <=> Androstenedione + NADH + H+ (R01837, EC 1.1.1.145, 5.3.3.1). Catalysed by 3beta-hydroxy-Delta5-steroid dehydrogenase / steroid Delta-isomerase: hsd3b1.
Step 4: Androstenedione <=> 19-Hydroxyandrost-4-ene-3,17-dione. Androstenedione + [Reduced NADPH---hemoprotein reductase] + Oxygen <=> 19-Hydroxyandrost-4-ene-3,17-dione + [Oxidized NADPH---hemoprotein reductase] + H2O (R01840, EC 1.14.14.14). Catalysed by aromatase: cyp19a1a (129369686), cyp19a1b (129370875).
Step 5: 19-Hydroxyandrost-4-ene-3,17-dione <=> 19-Oxoandrost-4-ene-3,17-dione. 19-Hydroxyandrost-4-ene-3,17-dione + [Reduced NADPH---hemoprotein reductase] + Oxygen <=> 19-Oxoandrost-4-ene-3,17-dione + [Oxidized NADPH---hemoprotein reductase] + 2 H2O (R04759, EC 1.14.14.14). Catalysed by aromatase: cyp19a1a, cyp19a1b.
Step 6: 19-Oxoandrost-4-ene-3,17-dione <=> Estrone. 19-Oxoandrost-4-ene-3,17-dione + Oxygen + [Reduced NADPH---hemoprotein reductase] <=> Estrone + Formate + [Oxidized NADPH---hemoprotein reductase] + H2O (R02351, EC 1.14.14.14). Catalysed by aromatase: cyp19a1a, cyp19a1b.

Reaction sequence 24:
Step 1: Uracil <=> 5,6-Dihydrouracil. 5,6-Dihydrouracil + NADP+ <=> Uracil + NADPH + H+ (R00978, EC 1.3.1.2). Catalysed by dihydropyrimidine dehydrogenase (NADP+): dpydb (129361619).
Step 2: 5,6-Dihydrouracil <=> 3-Ureidopropionate. 5,6-Dihydrouracil + H2O <=> 3-Ureidopropionate (R02269, EC 3.5.2.2). Catalysed by dihydropyrimidinase: dpys (129367629).
Step 3: 3-Ureidopropionate <=> beta-Alanine. 3-Ureidopropionate + H2O <=> beta-Alanine + CO2 + Ammonia (R00905, EC 3.5.1.6). Catalysed by beta-ureidopropionase: upb1 (129373073).
Step 4: New starting compound: Thymine <=> (R)-5,6-Dihydrothymine. (R)-5,6-Dihydrothymine + NADP+ <=> Thymine + NADPH + H+ (R01415, EC 1.3.1.2). Catalysed by dihydropyrimidine dehydrogenase (NADP+): dpydb.
Step 5: (R)-5,6-Dihydrothymine <=> (R)-3-Ureidoisobutyrate. (R)-5,6-Dihydrothymine + H2O <=> (R)-3-Ureidoisobutyrate (R03055, EC 3.5.2.2). Catalysed by dihydropyrimidinase: dpys.
Step 6: (R)-3-Ureidoisobutyrate <=> (R)-3-Amino-2-methylpropanoate. (R)-3-Ureidoisobutyrate + H2O <=> (R)-3-Amino-2-methylpropanoate + CO2 + Ammonia (R04666, EC 3.5.1.6). Catalysed by beta-ureidopropionase: upb1.

Reaction sequence 25:
Step 1: L-Tyrosine <=> 3-(4-Hydroxyphenyl)pyruvate. L-Tyrosine + 2-Oxoglutarate <=> 3-(4-Hydroxyphenyl)pyruvate + L-Glutamate (R00734, EC 2.6.1.1, 2.6.1.5). Catalysed by tyrosine aminotransferase: tat; aspartate aminotransferase, cytoplasmic: got1 (129360145); aspartate aminotransferase, mitochondrial: 129364022. Alternatively: L-Tyrosine + H2O + Oxygen <=> 3-(4-Hydroxyphenyl)pyruvate + Ammonia + Hydrogen peroxide (R00729, EC 1.4.3.2). Catalysed by L-amino-acid oxidase: 129351402, il4i1 (129355706), 129376638.
Step 2: 3-(4-Hydroxyphenyl)pyruvate <=> Homogentisate. 3-(4-Hydroxyphenyl)pyruvate + Oxygen <=> Homogentisate + CO2 (R02521, EC 1.13.11.27). Catalysed by 4-hydroxyphenylpyruvate dioxygenase: hpda (129368443), hpdb (129373133).
Step 3: Homogentisate <=> 4-Maleylacetoacetate. Homogentisate + Oxygen <=> 4-Maleylacetoacetate (R02519, EC 1.13.11.5). Catalysed by homogentisate 1,2-dioxygenase: hgd (129364698).
Step 4: 4-Maleylacetoacetate <=> 4-Fumarylacetoacetate (R03181, EC 5.2.1.2). Catalysed by maleylacetoacetate isomerase: gstz1 (129365409).
Step 5: 4-Fumarylacetoacetate <=> Acetoacetate + Fumarate. Acetoacetate + Fumarate <=> 4-Fumarylacetoacetate + H2O (R01364, EC 3.7.1.2). Catalysed by fumarylacetoacetase: fah (129353187).

Reaction sequence 26 (genes listed for only part of it):
Step 1: Acetyl-CoA <=> Acetoacetyl-CoA. Reaction R00238 (acat2, acat1, acaa2, hadhb, 129357055), as in step 28 of reaction sequence 2.
Step 2: Acetoacetyl-CoA + Acetyl-CoA <=> (S)-3-Hydroxy-3-methylglutaryl-CoA. (S)-3-Hydroxy-3-methylglutaryl-CoA + CoA <=> Acetyl-CoA + H2O + Acetoacetyl-CoA (R01978, EC 2.3.3.10). Catalysed by hydroxymethylglutaryl-CoA synthase: hmgcs1 (129379840).
Step 3: (S)-3-Hydroxy-3-methylglutaryl-CoA <=> (R)-Mevalonate. Reaction R02082. No gene is listed for this step.
Step 4: (R)-Mevalonate <=> (R)-5-Phosphomevalonate. ATP + (R)-Mevalonate <=> ADP + (R)-5-Phosphomevalonate (R02245, EC 2.7.1.36). Catalysed by mevalonate kinase: mvk (129372056).
Step 5: (R)-5-Phosphomevalonate <=> (R)-5-Diphosphomevalonate. ATP + (R)-5-Phosphomevalonate <=> ADP + (R)-5-Diphosphomevalonate (R03245, EC 2.7.4.2). Catalysed by phosphomevalonate kinase: 129355855.
Step 6: (R)-5-Diphosphomevalonate <=> Isopentenyl diphosphate. ATP + (R)-5-Diphosphomevalonate <=> ADP + Orthophosphate + Isopentenyl diphosphate + CO2 (R01121, EC 4.1.1.33). Catalysed by diphosphomevalonate decarboxylase: mvda (129364368).
Step 7: Isopentenyl diphosphate <=> Dimethylallyl diphosphate (R01123, EC 5.3.3.2). Catalysed by isopentenyl-diphosphate Delta-isomerase: idi1 (129364725).

Reaction sequence 27 (genes listed for only part of it):
Step 1: Glycine <=> 5-Aminolevulinate. Succinyl-CoA + Glycine <=> 5-Aminolevulinate + CoA + CO2 (R00830, EC 2.3.1.37). Catalysed by 5-aminolevulinate synthase: alas1 (129358147), alas2 (129372548).
Step 2: 5-Aminolevulinate <=> Porphobilinogen. 2 5-Aminolevulinate <=> Porphobilinogen + 2 H2O (R00036, EC 4.2.1.24). Catalysed by porphobilinogen synthase: alad (129366717).
Step 3: Porphobilinogen <=> Hydroxymethylbilane. 4 Porphobilinogen + H2O <=> Hydroxymethylbilane + 4 Ammonia (R00084, EC 2.5.1.61). Catalysed by hydroxymethylbilane synthase: 129369967.
Step 4: Hydroxymethylbilane <=> Uroporphyrinogen III. Hydroxymethylbilane <=> Uroporphyrinogen III + H2O (R03165, EC 4.2.1.75). Catalysed by uroporphyrinogen-III synthase: uros (129367919).
Step 5: Uroporphyrinogen III <=> Coproporphyrinogen III. Uroporphyrinogen III <=> Coproporphyrinogen III + 4 CO2 (R03197, EC 4.1.1.37). Catalysed by uroporphyrinogen decarboxylase: urod (129361760).
Step 6: Coproporphyrinogen III <=> Protoporphyrinogen IX. Reaction R03220. No gene is listed for this step.
Step 7: Protoporphyrinogen IX <=> Protoporphyrin. Protoporphyrinogen IX + 3 Oxygen <=> Protoporphyrin + 3 Hydrogen peroxide (R03222, EC 1.3.3.4). Catalysed by protoporphyrinogen/coproporphyrinogen III oxidase: ppox (129353758).
Step 8: Protoporphyrin <=> Heme. Reaction R00310. No gene is listed for this step.

Reaction sequence 28:
Step 1: GTP <=> Formamidopyrimidine nucleoside triphosphate. GTP + H2O <=> Formamidopyrimidine nucleoside triphosphate (R00428, EC 3.5.4.16). Catalysed by GTP cyclohydrolase IA: 129354114, 129364131, gch2 (129367844).
Step 2: Formamidopyrimidine nucleoside triphosphate <=> 2,5-Diaminopyrimidine nucleoside triphosphate. Formamidopyrimidine nucleoside triphosphate + H2O <=> 2,5-Diaminopyrimidine nucleoside triphosphate + Formate (R05046, EC 3.5.4.16). Catalysed by GTP cyclohydrolase IA: 129354114, 129364131, gch2.
Step 3: 2,5-Diaminopyrimidine nucleoside triphosphate <=> 2,5-Diamino-6-(5'-triphosphoryl-3',4'-trihydroxy-2'-oxopentyl)-amino-4-oxopyrimidine (R05048, EC 3.5.4.16). Catalysed by GTP cyclohydrolase IA: 129354114, 129364131, gch2.
Step 4: 2,5-Diamino-6-(5'-triphosphoryl-3',4'-trihydroxy-2'-oxopentyl)-amino-4-oxopyrimidine <=> 7,8-Dihydroneopterin 3'-triphosphate. 7,8-Dihydroneopterin 3'-triphosphate + H2O <=> 2,5-Diamino-6-(5'-triphosphoryl-3',4'-trihydroxy-2'-oxopentyl)-amino-4-oxopyrimidine (R04639, EC 3.5.4.16). Catalysed by GTP cyclohydrolase IA: 129354114, 129364131, gch2.
Step 5: 7,8-Dihydroneopterin 3'-triphosphate <=> 6-Pyruvoyltetrahydropterin. 7,8-Dihydroneopterin 3'-triphosphate <=> 6-Pyruvoyltetrahydropterin + Triphosphate (R04286, EC 4.2.3.12). Catalysed by 6-pyruvoyltetrahydropterin/6-carboxytetrahydropterin synthase: pts (129377544).
Step 6: 6-Pyruvoyltetrahydropterin <=> Tetrahydrobiopterin. Tetrahydrobiopterin + 2 NADP+ <=> 6-Pyruvoyltetrahydropterin + 2 NADPH + 2 H+ (R08208, EC 1.1.1.153). Catalysed by sepiapterin reductase: 129354311, 129354983.

Reaction sequence 29:
Step 1: UDP <=> dUDP. Reaction R02018 (129368857, 129369968, 129354534, rrm2b), as in step 7 of reaction sequence 15.
Step 2: dUDP <=> dUTP. Reaction R02331 (nme6, nme7, 129352244, nme4, nme3, 129373940, ak9), as in step 8 of reaction sequence 15.
Step 3: dUTP <=> dUMP. dUTP + H2O <=> dUMP + Diphosphate (R02100, EC 3.6.1.23). Catalysed by dUTP diphosphatase: dut (129369450).
Step 4: dUMP <=> dTMP. dUMP + 5,10-Methylenetetrahydrofolate <=> Dihydrofolate + dTMP (R02101, EC 2.1.1.45). Catalysed by thymidylate synthase: tyms (129364973).
Step 5: dTMP <=> dTDP. ATP + dTMP <=> ADP + dTDP (R02094, EC 2.7.4.9). Catalysed by dTMP kinase: dtymk (129379937).
Step 6: dTDP <=> dTTP. ATP + dTDP <=> ADP + dTTP (R02093, EC 2.7.4.6). Catalysed by nucleoside-diphosphate kinase: nme6, nme7, 129352244, nme4, nme3, 129373940; adenylate/nucleoside-diphosphate kinase: ak9.

Reaction sequence 30:
Step 1: UDP-N-acetyl-alpha-D-glucosamine <=> N-Acetyl-D-mannosamine. UDP-N-acetyl-alpha-D-glucosamine + H2O <=> N-Acetyl-D-mannosamine + UDP (R00414, EC 3.2.1.183). Catalysed by bifunctional UDP-N-acetylglucosamine 2-epimerase / N-acetylmannosamine kinase: gne (129367117).
Step 2: N-Acetyl-D-mannosamine <=> N-Acetyl-D-mannosamine 6-phosphate. ATP + N-Acetyl-D-mannosamine <=> ADP + N-Acetyl-D-mannosamine 6-phosphate (R02705, EC 2.7.1.60). Catalysed by bifunctional UDP-N-acetylglucosamine 2-epimerase / N-acetylmannosamine kinase: gne.
Step 3: N-Acetyl-D-mannosamine 6-phosphate <=> N-Acetylneuraminate 9-phosphate. N-Acetylneuraminate 9-phosphate + Orthophosphate <=> N-Acetyl-D-mannosamine 6-phosphate + Phosphoenolpyruvate + H2O (R04435, EC 2.5.1.56, 2.5.1.57). Catalysed by sialic acid synthase: nansa (129367361).
Step 4: N-Acetylneuraminate 9-phosphate <=> N-Acetylneuraminate. N-Acetylneuraminate 9-phosphate + H2O <=> N-Acetylneuraminate + Orthophosphate (R01805, EC 3.1.3.29). Catalysed by N-acylneuraminate-9-phosphatase: nanp (129352637).
Step 5: N-Acetylneuraminate <=> CMP-N-acetylneuraminate. CTP + N-Acetylneuraminate <=> Diphosphate + CMP-N-acetylneuraminate (R01117, EC 2.7.7.43). Catalysed by N-acylneuraminate/3-deoxy-D-glycero-D-galacto-nononate cytidylyltransferase: 129356659, 129379873.
Step 6: CMP-N-acetylneuraminate <=> CMP-N-glycoloylneuraminate. CMP-N-acetylneuraminate + 2 Ferrocytochrome b5 + Oxygen + 2 H+ <=> CMP-N-glycoloylneuraminate + 2 Ferricytochrome b5 + H2O (R01115, EC 1.14.18.2). Catalysed by CMP-N-acetylneuraminate monooxygenase: cmah (129376234).

Reaction sequence 31:
Step 1: Pregnenolone <=> 17alpha-Hydroxypregnenolone. Reaction R03783 (129355868, cyp17a1, 129376685), as in step 1 of reaction sequence 23.
Step 2: 17alpha-Hydroxypregnenolone <=> Dehydroepiandrosterone. Reaction R08517 (129355868, cyp17a1, 129376685), as in step 2 of reaction sequence 23.
Step 3: Dehydroepiandrosterone <=> Androstenedione. Reaction R01837 (hsd3b1), as in step 3 of reaction sequence 23.
Step 4: Androstenedione <=> Testosterone. Testosterone + NAD+ <=> Androstenedione + NADH + H+ (R01836, EC 1.1.1.239). Catalysed by 17beta-estradiol 17-dehydrogenase / 3alpha(17beta)-hydroxysteroid dehydrogenase (NAD+) / 3-oxoacyl-[acyl-carrier protein] reductase alpha subunit: hsd17b8 (129375883). Alternatively: Testosterone + NADP+ <=> Androstenedione + NADPH + H+ (R01838, EC 1.1.1.64). Catalysed by testosterone 17beta-dehydrogenase (NADP+): hsd17b3 (129366159).
Step 5: Testosterone <=> Dihydrotestosterone. Dihydrotestosterone + NADP+ <=> Testosterone + NADPH + H+ (R02497, EC 1.3.1.22). Catalysed by 3-oxo-5-alpha-steroid 4-dehydrogenase 1: srd5a1 (129376279); 3-oxo-5-alpha-steroid 4-dehydrogenase 2: 129356393, srd5a2b (129359823); 3-oxo-5-alpha-steroid 4-dehydrogenase 3 / polyprenol reductase: srd5a3 (129375515).

Reaction sequence 32:
Step 1: Progesterone <=> 17alpha-Hydroxyprogesterone. Progesterone + [Reduced NADPH---hemoprotein reductase] + Oxygen <=> 17alpha-Hydroxyprogesterone + [Oxidized NADPH---hemoprotein reductase] + H2O (R02211, EC 1.14.14.19). Catalysed by steroid 17alpha-monooxygenase / 17alpha-hydroxyprogesterone deacetylase: 129355868, cyp17a1, 129376685.
Step 2: 17alpha-Hydroxyprogesterone <=> 11-Deoxycortisol. 17alpha-Hydroxyprogesterone + [Reduced NADPH---hemoprotein reductase] + Oxygen <=> 11-Deoxycortisol + [Oxidized NADPH---hemoprotein reductase] + H2O (R03326, EC 1.14.14.16). Catalysed by steroid 21-monooxygenase: cyp21a2 (129371298).
Step 3: 11-Deoxycortisol <=> Cortisol. 11-Deoxycortisol + 2 Reduced ferredoxin + Oxygen + 2 H+ <=> Cortisol + 2 Oxidized ferredoxin + H2O (R02843, EC 1.14.15.4). Catalysed by steroid 11beta-monooxygenase: 129371107.
Step 4: Cortisol <=> Cortisone. Cortisol + NAD+ <=> Cortisone + NADH + H+ (R02834, EC 1.1.1.-). Catalysed by corticosteroid 11-beta-dehydrogenase isozyme 2: 129352200. Alternatively: Cortisol + NADP+ <=> Cortisone + NADPH + H+ (R02836, EC 1.1.1.146). Catalysed by corticosteroid 11-beta-dehydrogenase isozyme 1: 129374733, 129374741.

Reaction sequence 33:
Step 1: Ammonia <=> Carbamoyl phosphate. 2 ATP + Ammonia + CO2 + H2O <=> 2 ADP + Orthophosphate + Carbamoyl phosphate (R00149, EC 6.3.4.16). Catalysed by carbamoyl-phosphate synthase (ammonia): cps1 (129361497).
Step 2: Carbamoyl phosphate + L-Ornithine <=> L-Citrulline. Carbamoyl phosphate + L-Ornithine <=> Orthophosphate + L-Citrulline (R01398, EC 2.1.3.3). Catalysed by ornithine carbamoyltransferase: otc (129361259).
Step 3: L-Citrulline + L-Aspartate <=> N-(L-Arginino)succinate. ATP + L-Citrulline + L-Aspartate <=> AMP + Diphosphate + N-(L-Arginino)succinate (R01954, EC 6.3.4.5). Catalysed by argininosuccinate synthase: ass1 (129366553).
Step 4: N-(L-Arginino)succinate <=> L-Arginine + Fumarate. N-(L-Arginino)succinate <=> Fumarate + L-Arginine (R01086, EC 4.3.2.1). Catalysed by argininosuccinate lyase: asl (129373617).
Step 5: L-Arginine <=> L-Ornithine + Urea. L-Arginine + H2O <=> L-Ornithine + Urea (R00551, EC 3.5.3.1). Catalysed by arginase: arg1 (129368340), arg2 (129377397).

Reaction sequence 34:
Step 1: IMP <=> Xanthosine 5'-phosphate. IMP + NAD+ + H2O <=> Xanthosine 5'-phosphate + NADH + H+ (R01130, EC 1.1.1.205). Catalysed by IMP dehydrogenase: impdh1a (129367396), impdh2 (129371646), impdh1b (129375570).
Step 2: Xanthosine 5'-phosphate <=> GMP. ATP + Xanthosine 5'-phosphate + Ammonia <=> AMP + Diphosphate + GMP (R01230, EC 6.3.5.2). Catalysed by GMP synthase (glutamine-hydrolysing): gmps (129358804). Alternatively: ATP + Xanthosine 5'-phosphate + L-Glutamine + H2O <=> AMP + Diphosphate + GMP + L-Glutamate (R01231, EC 6.3.5.2). Catalysed by GMP synthase (glutamine-hydrolysing): gmps.
Step 3: GMP <=> GDP. ATP + GMP <=> ADP + GDP (R00332, EC 2.7.4.8). Catalysed by guanylate kinase: guk1b (129351020), guk1a (129361971).
Step 4: GDP <=> GTP. ATP + GDP <=> ADP + GTP (R00330, EC 2.7.4.6). Catalysed by nucleoside-diphosphate kinase: nme6, nme7, 129352244, nme4, nme3, 129373940; adenylate/nucleoside-diphosphate kinase: ak9.

Reaction sequence 35:
Step 1: UMP <=> UDP. ATP + UMP <=> ADP + UDP (R00158, EC 2.7.4.14). Catalysed by UMP-CMP kinase: cmpk1 (129361834); UMP-CMP kinase 2, mitochondrial: cmpk2 (129374685).
Step 2: UDP <=> UTP. ATP + UDP <=> ADP + UTP (R00156, EC 2.7.4.6). Catalysed by nucleoside-diphosphate kinase: nme6, nme7, 129352244, nme4, nme3, 129373940; adenylate/nucleoside-diphosphate kinase: ak9.
Step 3: UTP <=> CTP. ATP + UTP + Ammonia <=> ADP + Orthophosphate + CTP (R00571, EC 6.3.4.2). Catalysed by CTP synthase: ctps1a (129376283). Alternatively: ATP + UTP + L-Glutamine + H2O <=> ADP + Orthophosphate + CTP + L-Glutamate (R00573, EC 6.3.4.2). Catalysed by CTP synthase: ctps1a.

Name of this pathway: Metabolic pathways - Poeciliopsis prolifica (blackstripe livebearer)
KEGG pathway pprl01100
